SRR9274988.asm1 (Gibbons-Lab/2021_microbiome_course_data): Methionine Metabolism
Organism: an organism or community that the file does not name
29 reactions and 20 genes.
The model file names no subsystems; reactions are grouped by the subsystem or pathway that their identifiers have in BiGG, VMH, KEGG or MetaCyc, so a group may be only a fragment of its pathway.

reaction | equation | compartment | EC | gene rule | PMID
ARD_1: Acireductone dioxygenase | 1,2-Dihydroxy-5-(methylthio)pent-1-en-3-one + O2 → 4-Methylthio-2-oxobutanoate + Formate + H+ | cytosol | 1.13.11.54 | - | -
ARAT: Methionine transaminase | 4-Methylthio-2-oxobutanoate + L-Glutamate ⇌ 2-Oxoglutarate + H+ + L-Methionine | cytosol | 2.6.1.5, 2.6.1.57 | k141_61_4 | -
METAT: Methionine adenosyltransferase | ATP + H2O + L-Methionine → S-Adenosyl-L-methionine + Phosphate + Diphosphate | cytosol | 2.5.1.6 | k141_43_47 | -
CYTOM: Cytosine 5 methyltransferase | S-Adenosyl-L-methionine + Cytosine ⇌ 5-Methylcytosine + S-Adenosyl-L-homocysteine + H+ | cytosol | 2.1.1.37 | k141_30_64 or k141_78_79 | -
AHCYSNS: S-adenosylhomocysteine nucleosidase | S-Adenosyl-L-homocysteine + H2O → Adenine + S-Ribosyl-L-homocysteine | cytosol | 3.2.2.9 | k141_18_10 or k141_68_38 | -
RHCCE: S-ribosylhomocysteine cleavage enzyme | S-Ribosyl-L-homocysteine → 4,5-dihydroxy-2,3-pentanedione + L-Homocysteine | cytosol | 4.4.1.21 | k141_18_6 | -
AHCi: Adenosylhomocysteinase | S-Adenosyl-L-homocysteine + H2O ⇌ Adenosine + L-Homocysteine | cytosol | 3.3.1.1 | k141_48_17 | -
CYSTS: Cystathionine beta synthase | L-Homocysteine + L-Serine → L-Cystathionine + H2O | cytosol | 4.2.1.22 | k141_18_2 | -
CYSTGL: Cystathionine g lyase | L-Cystathionine + H2O → 2-Oxobutanoate + L-Cysteine + Ammonium | cytosol | 4.4.1.1 | k141_18_3 or k141_40_37 | -
METB1: Metb1 (rev) | O Acetyl L homoserine + L-Cysteine ⇌ Acetate + L-Cystathionine + H+ | cytosol | 2.5.1.48 | k141_40_37 | -
HCYSS2 | Acetate + H+ + L-Homocysteine + Sulfite + Oxidized thioredoxin → O Acetyl L homoserine + Reduced thioredoxin + Thiosulfate | cytosol | - | k141_78_116 | -
AHSERL: O acetylhomoserine  thiol  lyase | O Acetyl L homoserine + Methanethiol → Acetate + H+ + L-Methionine | cytosol | 2.5.1.49 | k141_78_116 | -
METGL: Methionine g lyase | H2O + L-Methionine → 2-Oxobutanoate + Methanethiol + Ammonium | cytosol | 4.4.1.11 | k141_18_3 or k141_40_37 or k141_44_19 | -
METOX2s: Methionine oxidation 2 (spontaneous) | Hydrogen peroxide + L-Methionine → H2O + L-methionine-R-sulfoxide | cytosol | - | none (spontaneous) | -
METSOXR2: L-methionine-R-sulfoxide reductase | L-methionine-R-sulfoxide + Reduced thioredoxin → H2O + L-Methionine + Oxidized thioredoxin | cytosol | 1.8.4.14 | k141_11_43 | -
MS_1 | L-Homocysteine + 5 Methyltetrahydropteroyltri L glutamate C25H36N8O12 ⇌ Tetrahydropteroyltri L glutamate C24H34N8O12 + L-Methionine | cytosol | - | k141_78_8 | -
AHSERL2: O acetylhomoserine  thiol  lyase | O Acetyl L homoserine + Hydrogen sulfide → Acetate + H+ + L-Homocysteine | cytosol | 2.5.1.49 | k141_18_3 or k141_40_37 or k141_78_116 | -
HCYSMT: Homocysteine S-methyltransferase | S-Adenosyl-L-methionine + L-Homocysteine → S-Adenosyl-L-homocysteine + H+ + L-Methionine | cytosol | 2.1.1.10 | k141_2_16 | -
HCYSMT2: Homocysteine Methyltransferase | L-Homocysteine + S-Methyl-L-methionine → H+ + 2 L-Methionine | cytosol | 2.1.1.10 | - | -
METS: Methionine synthase | 5-Methyltetrahydrofolate + L-Homocysteine → H+ + L-Methionine + 5,6,7,8-Tetrahydrofolate | cytosol | 2.1.1.13 | k141_20_6 | -
MHPGLUT: 5 methyltetrahydropteroyltriglutamate homocysteine S methyltransferase | L-Homocysteine + 5 Methyltetrahydropteroyltri L glutamate C25H36N8O12 → Tetrahydropteroyltri L glutamate C24H34N8O12 + L-Methionine | cytosol | 2.1.1.14 | k141_20_6 | -
SHSL2: O succinylhomoserine lyase  H2S | Hydrogen sulfide + O-Succinyl-L-homoserine ⇌ L-Homocysteine + Succinate + H+ | cytosol | 2.5.1.-, 2.5.1.48 | k141_18_3 or k141_40_37 | -
SHSL2r: O-succinylhomoserine lyase (H2S) | Hydrogen sulfide + O-Succinyl-L-homoserine ⇌ H+ + L-Homocysteine + Succinate | cytosol | 2.5.1.-, 2.5.1.48 | k141_40_37 or k141_78_116 | -
METSOXR1: L-methionine-S-oxide reductase | L-Methionine Sulfoxide + Reduced thioredoxin → H2O + L-Methionine + Oxidized thioredoxin | cytosol | 1.8.4.13, 1.8.4.14 | k141_11_43 | -
CYSTL: Cystathionine b-lyase | L-Cystathionine + H2O → L-Homocysteine + Ammonium + Pyruvate | cytosol | 4.4.1.8 | k141_40_37 or k141_52_25 or k141_9_23 | -
SHSL1: O-succinylhomoserine lyase (L-cysteine) | L-Cysteine + O-Succinyl-L-homoserine → L-Cystathionine + H+ + Succinate | cytosol | 2.5.1.48 | k141_18_3 or k141_40_37 or k141_78_116 | -
HSERTA: Homoserine O trans acetylase | Acetyl-CoA + L-Homoserine → O Acetyl L homoserine + CoA | cytosol | 2.3.1.31 | k141_68_90 or k141_78_116 | -
HSST: Homoserine O-succinyltransferase | L-Homoserine + Succinyl-CoA → CoA + O-Succinyl-L-homoserine | cytosol | 2.3.1.46 | k141_68_90 | -
SHSL4r: O succinylhomoserine lyase  elimination   reversible | H2O + O-Succinyl-L-homoserine → 2-Oxobutanoate + H+ + Ammonium + Succinate | cytosol | 2.5.1.48, 4.2.99.9 | k141_18_3 or k141_40_37 | -